Thioalkalivibrio_SEED_model (Leosair/MetNet): Retinol metabolism
Organism: an organism or community that the file does not name
4 reactions and 4 genes.
The model file names no subsystems; reactions are grouped by the subsystem or pathway that their identifiers have in BiGG, VMH, KEGG or MetaCyc, so a group may be only a fragment of its pathway.

1. Palmitoyl-CoA:retinol O-acyltransferase (rxn01701_c0), EC 2.3.1.76
   Palmitoyl-CoA + Retinol ⇌ CoA + Retinol palmitate  (cytosol_0)
   Genes: fig.6666666.1085954.peg.817

2. Acyl-CoA:retinol O-acyltransferase (rxn06160_c0), EC 2.3.1.76
   Retinol + Acyl-CoA ⇌ CoA + H+ + Retinyl ester  (cytosol_0)
   Genes: fig.6666666.1085954.peg.817

3. Retinol:NAD+ oxidoreductase (rxn01530_c0), EC 1.1.1.1, 1.1.1.105
   NAD + Retinol ⇌ NADH + H+ + Retinal  (cytosol_0)
   Genes: fig.6666666.1085954.peg.1768 or fig.6666666.1085954.peg.2625 or fig.6666666.1085954.peg.853

4. Palmitoyl-CoA:retinol O-acyltransferase (rxn11892_c0), EC 2.3.1.76
   Palmitoyl-CoA + 11-cis-Retinol ⇌ CoA + 11-cis-Retinyl palmitate  (cytosol_0)
   Genes: fig.6666666.1085954.peg.817

Genes: fig.6666666.1085954.peg.817, fig.6666666.1085954.peg.1768, fig.6666666.1085954.peg.2625, fig.6666666.1085954.peg.853